One subsystem of Escherichia_coli_W3110_SEED_model (yw595/SEED), a genome-scale metabolic model of Escherichia coli str. K-12 substr. W3110: 14 reactions and 13 genes.

1. L-threonine ammonia-lyase, EC 4.3.1.19
   L-Threonine -> NH3 + 2-Oxobutyrate  (cytosol)
   Genes: (peg.3001) or (peg.3360) or (peg.1769)

2. (S)-2-Aceto-2-hydroxybutanoate pyruvate-lyase (carboxylating), EC 2.2.1.6
   2-Oxobutyrate + 2-Hydroxyethyl-ThPP <-> TPP + 2-Aceto-2-hydroxybutanoate  (cytosol)
   Genes: (peg.3363) or (peg.3457 and peg.3458)

3. pyruvate:thiamin diphosphate acetaldehydetransferase, EC 1.2.4.1
   Pyruvate + TPP + H+ -> CO2 + 2-Hydroxyethyl-ThPP  (cytosol)
   Genes: (peg.111) or (peg.3363) or (peg.3457 and peg.3458)

4. 2-Acetolactate pyruvate-lyase (carboxylating), EC 2.2.1.6
   TPP + ALCTT <-> Pyruvate + 2-Hydroxyethyl-ThPP  (cytosol)
   Genes: (peg.3363) or (peg.3457 and peg.3458)

5. (S)-2-Aceto-2-hydroxybutanoate:NADP+ oxidoreductase (isomerizing), EC 1.1.1.86
   2-Aceto-2-hydroxybutanoate <-> (R)-3-Hydroxy-3-methyl-2-oxopentanoate  (cytosol)
   Genes: peg.3358

6. (R)-2,3-Dihydroxy-3-methylpentanoate:NADP+ oxidoreductase, EC 1.1.1.86
   NADP + 2,3-Dihydroxy-3-methylvalerate <-> NADPH + H+ + (R)-3-Hydroxy-3-methyl-2-oxopentanoate  (cytosol)
   Genes: peg.3358

7. (R)-2,3-Dihydroxy-3-methylbutanoate:NADP+ oxidoreductase, EC 1.1.1.86
   NADP + 2,3-Dihydroxy-isovalerate <-> NADPH + H+ + 2-Oxo-3-hydroxyisovalerate  (cytosol)
   Genes: peg.3358

8. 2-Acetolactate methylmutase, EC 5.4.99.3
   ALCTT <-> 2-Oxo-3-hydroxyisovalerate  (cytosol)
   Genes: peg.3358

9. 2,3-Dihydroxy-3-methylbutanoate hydro-lyase, EC 4.2.1.9
   2,3-Dihydroxy-isovalerate -> H2O + 3-Methyl-2-oxobutanoate  (cytosol)
   Genes: peg.3361

10. 3-Carboxy-3-hydroxy-4-methylpentanoate 3-methyl-2-oxobutanoate-lyase, EC 4.1.3.12
   H2O + Acetyl-CoA + 3-Methyl-2-oxobutanoate -> CoA + H+ + 2-Isopropylmalate  (cytosol)
   Genes: peg.74

11. 2-Isopropylmalate hydro-lyase, EC 4.2.1.33
   2-Isopropylmalate <-> H2O + 2-Isopropylmaleate  (cytosol)
   Genes: peg.71 and peg.72

12. 3-Isopropylmalate hydro-lyase, EC 4.2.1.33
   3-Isopropylmalate <-> H2O + 2-Isopropylmaleate  (cytosol)
   Genes: peg.71 and peg.72

13. (R)-2,3-Dihydroxy-3-methylpentanoate hydro-lyase, EC 4.2.1.9
   2,3-Dihydroxy-3-methylvalerate -> H2O + 3MOP  (cytosol)
   Genes: peg.3361

14. 3-Isopropylmalate:NAD+ oxidoreductase, EC 1.1.1.85
   NAD + 3-Isopropylmalate <-> NADH + H+ + 2-isopropyl-3-oxosuccinate  (cytosol)
   Genes: peg.73

Genes: peg.111, peg.3363, peg.3457, peg.3458, peg.71, peg.72, peg.74, peg.3358, peg.3001, peg.3360, peg.1769, peg.3361, peg.73

Subsystem: Branched-Chain Amino Acid Biosynthesis